# Cardiolipin Biosynthesis CL(20:4(5Z,8Z,11Z,14Z)/14:0/20:4(5Z,8Z,11Z,14Z)/20:4(5Z,8Z,11Z,14Z)) (SMP0672507)

Organism: Rattus norvegicus
Category: Metabolite Pathway / Metabolic

## Description
Cardiolipin (CL) is an important component of the inner mitochondrial membrane where it constitutes about 20% of the total lipid composition. It is essential for the optimal function of numerous enzymes that are involved in mitochondrial energy metabolism (Wikipedia). Cardiolipin biosynthesis occurs mainly in the mitochondria, but there also exists an alternative synthesis route for CDP-diacylglycerol that takes place in the endoplasmic reticulum. This second route may supplement this pathway. All membrane-localized enzymes are coloured dark green in the image. First, dihydroxyacetone phosphate (or glycerone phosphate) from glycolysis is used by the cytosolic enzyme glycerol-3-phosphate dehydrogenase [NAD(+)] to synthesize sn-glycerol 3-phosphate. Second, the mitochondrial outer membrane enzyme glycerol-3-phosphate acyltransferase esterifies an acyl-group to the sn-1 position of sn-glycerol 3-phosphate to form 1-acyl-sn-glycerol 3-phosphate (lysophosphatidic acid or LPA). Third, the enzyme 1-acyl-sn-glycerol-3-phosphate acyltransferase converts LPA into phosphatidic acid (PA or 1,2-diacyl-sn-glycerol 3-phosphate) by esterifying an acyl-group to the sn-2 position of the glycerol backbone. PA is then transferred to the inner mitochondrial membrane to continue cardiolipin synthesis. Fourth, magnesium-dependent phosphatidate cytidylyltransferase catalyzes the conversion of PA into CDP-diacylglycerol. Fifth, CDP-diacylglycerol--glycerol-3-phosphate 3-phosphatidyltransferase synthesizes phosphatidylglycerophosphate (PGP). Sixth, phosphatidylglycerophosphatase and protein-tyrosine phosphatase dephosphorylates PGP to form phosphatidylglycerol (PG). Last, cardiolipin synthase catalyzes the synthesis of cardiolipin by transferring a phosphatidyl group from a second CDP-diacylglycerol to PG. It requires a divalent metal cation cofactor.

## References
PMID 15057822, PMID 22673903, PMID 15489334, PMID 15632090